Selenocompound metabolism - Granulibacter bethesdensis CGDNIH4
KEGG pathway gbs00450
Organism: Granulibacter bethesdensis CGDNIH4 (Prokaryotes > Bacteria > Alphaproteobacteria > Granulibacter)
Derived from the reference map by orthology, which does not show that the pathway is active here.
Class: Metabolism > Metabolism of other amino acids

## Reactions
  L-Selenocysteine => L-Alanine + Hydrogen selenide. L-Selenocysteine + Reduced acceptor <=> Hydrogen selenide + L-Alanine + Acceptor (R03599, EC 4.4.1.16). Catalysed by cysteine desulfurase / selenocysteine lyase: GbCGDNIH4_1322.
  Selenate => Adenylyl selenate. ATP + Selenate <=> Diphosphate + Adenylyl selenate (R04929, EC 2.7.7.4). Catalysed by bifunctional enzyme CysN/CysC: GbCGDNIH4_2160; sulfate adenylyltransferase subunit 2: GbCGDNIH4_1847.
  L-Selenocystathionine => Selenohomocysteine. L-Selenocystathionine + H2O <=> Selenohomocysteine + Ammonia + Pyruvate (R04941, EC 4.4.1.13). Catalysed by cysteine-S-conjugate beta-lyase: GbCGDNIH4_0970.
  Selenohomocysteine => L-Selenomethionine. Selenohomocysteine + 5-Methyltetrahydropteroyltri-L-glutamate <=> L-Selenomethionine + Tetrahydropteroyltri-L-glutamate (R09365, EC 2.1.1.13, 2.1.1.14). Catalysed by 5-methyltetrahydrofolate--homocysteine methyltransferase: GbCGDNIH4_0151; 5-methyltetrahydropteroyltriglutamate--homocysteine methyltransferase: GbCGDNIH4_0783.
  L-Selenomethionine => Selenomethionyl-tRNA(Met). ATP + L-Selenomethionine + tRNA(Met) <=> AMP + Diphosphate + Selenomethionyl-tRNA(Met) (R04773, EC 6.1.1.10). Catalysed by methionyl-tRNA synthetase: GbCGDNIH4_1077.
  Selenite => Hydrogen selenide. Hydrogen selenide + 3 NADP+ + 3 H2O <=> Selenite + 3 NADPH + 5 H+ (R03596, EC 1.8.1.9). Catalysed by thioredoxin reductase (NADPH): GbCGDNIH4_0720, GbCGDNIH4_2006.
  Methylselenic acid => Methaneselenol. 2 NADPH + 2 H+ + Methylselenic acid <=> 2 NADP+ + 2 H2O + Methaneselenol (R09372, EC 1.8.1.9). Catalysed by thioredoxin reductase (NADPH): GbCGDNIH4_0720, GbCGDNIH4_2006.
